Ubiquinone and other terpenoid-quinone biosynthesis in Saccharomyces cerevisiae S288C
Subsystem of The Consensus Genome-Scale Metabolic Model of Yeast (hongzhonglu/digital_cell_course), a genome-scale metabolic model of Saccharomyces cerevisiae S288C. It holds 5 reactions and 3 genes.

reaction | equation | compartment | EC | gene rule | PMID
3-hexaprenyl-4,5-dihydroxybenzoate hydroxylase | 3-hexaprenyl-4-hydroxybenzoic acid + 0.5 oxygen → 3-hexaprenyl-4,5-dihydroxybenzoic acid | cytoplasm | - | YAH1 [YPL252C] or ARH1 [YDR376W] | 15792955
4-hydroxybenzoate formation | 4-hydroxybenzoyl-CoA + H2O → 4-hydroxybenzoate + CoA + H+ | mitochondrion | - | - | 11583838
hydroxybenzoate octaprenyltransferase | 4-hydroxybenzoate + hexaprenyl diphosphate → 3-hexaprenyl-4-hydroxybenzoic acid + diphosphate | mitochondrion | 2.5.1.39 | COQ2 [YNR041C] | -
geranylgeranyltranstransferase | geranylgeranyl diphosphate + isopentenyl diphosphate → diphosphate + pentaprenyl diphosphate | cytoplasm | - | - | 15792955
chorismate pyruvate lyase | chorismate → 4-hydroxybenzoate + pyruvate | cytoplasm | - | - | -

Genes: YAH1, ARH1, COQ2